Threonine and Lysine Metabolism in an organism or community that the file does not name
Subsystem of SRR9222496.asm1 (Gibbons-Lab/2021_microbiome_course_data), a genome-scale metabolic model of an organism or community that the file does not name. It holds 16 reactions and 23 genes.
The model file names no subsystems; reactions are grouped by the subsystem or pathway that their identifiers have in BiGG, VMH, KEGG or MetaCyc, so a group may be only a fragment of its pathway.

1. Aminopropanol dehydrogenase reversible, EC 1.1.1.75, 2.3.1.37
   Aminoacetone + H+ + Nicotinamide adenine dinucleotide - reduced <=> 1-Aminopropan-2-ol + Nicotinamide adenine dinucleotide  (cytosol)
   Rhea 16517, 16518; KEGG R03759; MetaNetX MNXR95894

2. Aspartate kinase, EC 2.7.2.4
   L-Aspartate + ATP <=> 4-Phospho-L-aspartate + ADP  (cytosol)
   Genes: k141_127_68 or k141_173_42 or k141_173_99 or k141_33_87 or k141_91_77
   Rhea 23776, 23777; KEGG R00480; MetaNetX MNXR96085

3. Aspartate-semialdehyde dehydrogenase, EC 1.2.1.11
   L-Aspartate 4-semialdehyde + Nicotinamide adenine dinucleotide phosphate + Phosphate <=> 4-Phospho-L-aspartate + H+ + Nicotinamide adenine dinucleotide phosphate - reduced  (cytosol)
   Genes: k141_16_6
   Rhea 24284, 24285; KEGG R02291; MetaNetX MNXR96039

4. L-allo-threonine dehydrogenase, EC 1.1.1.381
   L-Allo-threonine + Nicotinamide adenine dinucleotide phosphate <=> L-2-Amino-3-oxobutanoate + H+ + Nicotinamide adenine dinucleotide phosphate - reduced  (cytosol)
   Genes: k141_33_80
   Rhea 30055, 30056; KEGG R10851; MetaNetX MNXR96121

5. Homoserine dehydrogenase (NADPH), EC 1.1.1.3
   L-Homoserine + Nicotinamide adenine dinucleotide phosphate <=> L-Aspartate 4-semialdehyde + H+ + Nicotinamide adenine dinucleotide phosphate - reduced  (cytosol)
   Genes: k141_127_68 or k141_91_77
   Rhea 15761, 15762; KEGG R01775; MetaNetX MNXR100734

6. Dihydrodipicolinate synthase
   L-Aspartate 4-semialdehyde + Pyruvate => 2,3-Dihydrodipicolinate + 2 H2O + H+  (cytosol)
   Genes: k141_7_36
   Rhea 14845, 14846; MetaNetX MNXR125801

7. Dihydrodipicolinate reductase (NADPH), EC 1.3.1.26
   2,3-Dihydrodipicolinate + H+ + Nicotinamide adenine dinucleotide phosphate - reduced => Nicotinamide adenine dinucleotide phosphate + 2,3,4,5-Tetrahydrodipicolinate  (cytosol)
   Genes: k141_7_37
   MetaNetX MNXR134418

8. Tetrahydrodipicolinate succinylase, EC 2.3.1.117
   H2O + Succinyl-CoA + 2,3,4,5-Tetrahydrodipicolinate => Coenzyme A + N-Succinyl-2-L-amino-6-oxoheptanedioate  (cytosol)
   Genes: k141_22_20 or k141_68_9
   Rhea 17325, 17326; KEGG R04365; MetaNetX MNXR104806

9. Succinyldiaminopimelate transaminase, EC 2.6.1.17
   2-Oxoglutarate + N-Succinyl-LL-2,6-diaminoheptanedioate <=> L-Glutamate + N-Succinyl-2-L-amino-6-oxoheptanedioate  (cytosol)
   Genes: k141_105_24 or k141_115_16 or k141_22_65 or k141_33_88 or k141_91_180
   Rhea 11960, 11961; KEGG R04475; MetaNetX MNXR104301

10. Succinyl-diaminopimelate desuccinylase, EC 3.5.1.18
   H2O + N-Succinyl-LL-2,6-diaminoheptanedioate => LL-2,6-Diaminoheptanedioate + Succinate  (cytosol)
   Rhea 22608, 22609; KEGG R02734; MetaNetX MNXR104300

11. Diaminopimelate epimerase, EC 5.1.1.7
   LL-2,6-Diaminoheptanedioate <=> Meso-2,6-Diaminoheptanedioate  (cytosol)
   Genes: k141_114_25
   Rhea 15393, 15394; KEGG R02735; MetaNetX MNXR97143

12. Diaminopimelate decarboxylase, EC 4.1.1.20
   Meso-2,6-Diaminoheptanedioate + H+ => CO2 + L-Lysine  (cytosol)
   Genes: k141_152_48
   Rhea 15101, 15102; KEGG R00451; MetaNetX MNXR97141

13. Lysine decarboxylase, EC 4.1.1.18
   H+ + L-Lysine => 1,5-Diaminopentane + CO2  (cytosol)
   Genes: k141_145_64 or k141_160_14
   Rhea 22352, 22353; KEGG R00462; MetaNetX MNXR101256

14. L-allo-Threonine Aldolase
   L-Allo-threonine => Acetaldehyde + Glycine  (cytosol)
   Genes: k141_89_68

15. Threonine synthase, EC 4.2.3.1
   H2O + O-Phospho-L-homoserine => Phosphate + L-Threonine  (cytosol)
   Genes: k141_149_15
   Rhea 10840, 10841; KEGG R01466; MetaNetX MNXR104846

16. Threonine aldolase, EC 4.1.2.48, 4.1.2.5
   L-Threonine => Acetaldehyde + Glycine  (cytosol)
   Genes: k141_3_7 or k141_89_68
   Rhea 19625, 19626; KEGG R00751; MetaNetX MNXR104833